One subsystem of Lactobacillus plantarum strain T10 (Tjmoutinho/Lactobacillus), a genome-scale metabolic model of Lactiplantibacillus plantarum: 4 reactions and 6 genes.
The model file names no subsystems; reactions are grouped by the subsystem or pathway that their identifiers have in BiGG, VMH, KEGG or MetaCyc, so a group may be only a fragment of its pathway.

- Sedoheptulose 1,7-bisphosphate ⇌ Glycerone-phosphate + D-Erythrose4-phosphate in the cytosol. Sedoheptulose 1,7-bisphosphate D-glyceraldehyde-3-phosphate-lyase (EC 4.1.2.-, 4.1.2.13), encoded by 1590_._327_._peg_._1133.
- D-fructose-6-phosphate + Glyceraldehyde3-phosphate ⇌ D-Xylulose5-phosphate + D-Erythrose4-phosphate in the cytosol. D-Fructose 6-phosphate:D-glyceraldehyde-3-phosphate glycolaldehyde transferase (EC 2.2.1.1), encoded by 1590_._327_._peg_._436 or 1590_._327_._peg_._668.
- H2O + Sedoheptulose 1,7-bisphosphate → Phosphate + Sedoheptulose7-phosphate in the cytosol. Sedoheptulose 1,7-bisphosphate 1-phosphohydrolase (EC 3.1.3.11, 3.1.3.37), encoded by 1590_._327_._peg_._779.
- Phosphate + D-fructose-6-phosphate → H2O + Acetylphosphate + D-Erythrose4-phosphate in the cytosol. D-fructose-6-phosphate D-erythrose-4-phosphate-lyase (adding phosphate; acetyl-phosphate-forming) (EC 4.1.2.22), encoded by 1590_._327_._peg_._655 or 1590_._327_._peg_._852.

Subsystem: Carbon fixation in photosynthetic organisms